One subsystem of Path2Models BMID000000142217, a genome-scale metabolic model of Bifidobacterium animalis subsp. animalis (strain ATCC 25527 / DSM 20104 / JCM 1190 / R101-8): 10 reactions and 3 genes.
The model assigns no subsystems; reactions are grouped by the KEGG pathway of their KEGG reaction, so a group may be only a fragment of its pathway. Arrows are two-way because the pipeline did not curate directions.

1. L-Isoleucine:oxygen oxidoreductase (deaminating), EC 1.4.3.2
   H2O + L-isoleucine zwitterion + dioxygen <=> NH4(+) + hydrogen peroxide + (S)-3-methyl-2-oxovalerate  (intracellular)
   Genes: BANAN_04480

2. L-Isoleucine:2-oxoglutarate aminotransferase, EC 2.6.1.42, 2.6.1.67
   2-oxoglutarate + L-isoleucine zwitterion <=> (S)-3-methyl-2-oxovalerate + L-glutamate  (intracellular)
   Genes: BANAN_04480

3. R07603, EC 1.2.4.4
   2 H(+) + (S)-3-methyl-2-oxovalerate + Thiamine diphosphate <=> CO(2) + 2-Methyl-1-hydroxybutyl-TPP  (intracellular)
   Genes: BANAN_03480

4. R07604, EC 1.2.4.4
   H(+) + [Dihydrolipoyllysine-residue (2-methylpropanoyl)transferase] S-(2-methylbutanoyl)dihydrolipoyllysine + Thiamine diphosphate <=> 2-Methyl-1-hydroxybutyl-TPP + Enzyme N6-(lipoyl)lysine  (intracellular)
   Genes: BANAN_03480

5. enzyme N6-(dihydrolipoyl)lysine:NAD+ oxidoreductase, EC 1.8.1.4
   H(+) + NADH(2-) + Enzyme N6-(lipoyl)lysine <=> dihydrolipoylprotein + NAD(+)  (intracellular)
   Genes: BANAN_03480

6. (S)-2-methylbutanoyl-CoA:enzyme N6-(dihydrolipoyl)lysine S-(2-methylbutanoyl)transferase, EC 2.3.1.168
   dihydrolipoylprotein + 2-methylbutanoyl-CoA <=> CoA + [Dihydrolipoyllysine-residue (2-methylpropanoyl)transferase] S-(2-methylbutanoyl)dihydrolipoyllysine  (intracellular)
   Genes: BANAN_03480

7. L-leucine:NAD+ oxidoreductase (deaminating), EC 1.4.1.9
   H(+) + NADH(2-) + NH4(+) + 4-methyl-2-oxopentanoate <=> L-leucine zwitterion + H2O + NAD(+)  (intracellular)
   Genes: BANAN_04480

8. L-Leucine:2-oxoglutarate aminotransferase, EC 2.6.1.42, 2.6.1.6, 2.6.1.67
   4-methyl-2-oxopentanoate + L-glutamate <=> L-leucine zwitterion + 2-oxoglutarate  (intracellular)
   Genes: BANAN_04480

9. L-Valine:2-oxoglutarate aminotransferase, EC 2.6.1.42, 2.6.1.6
   3-methyl-2-oxobutanoate + L-glutamate <=> L-valine zwitterion + 2-oxoglutarate  (intracellular)
   Genes: BANAN_04480 or BANAN_04190

10. L-Valine:NAD+ oxidoreductase(deaminating), EC 1.4.1.23, 1.4.1.9
   H(+) + NADH(2-) + NH4(+) + 3-methyl-2-oxobutanoate <=> L-valine zwitterion + H2O + NAD(+)  (intracellular)
   Genes: BANAN_04190 or BANAN_04480

Genes: BANAN_03480, BANAN_04480, BANAN_04190

Subsystem: Valine, leucine and isoleucine degradation